Cysteine Metabolism in an organism or community that the file does not name
Subsystem of HeriocheirGB1 (maureencarey/paradigm), a genome-scale metabolic model of an organism or community that the file does not name. It holds 4 reactions and 6 genes.
The model file names no subsystems; reactions are grouped by the subsystem or pathway that their identifiers have in BiGG, VMH, KEGG or MetaCyc, so a group may be only a fragment of its pathway.

1. Alanyl aminopeptidase (cys-gly), EC 3.4.11.2, 3.4.13.-, 3.4.11.1, 3.4.13.18, 3.4.11.23
   Cys Gly + H2O => L-Cysteine + Glycine  (cytoplasm)
   Genes: HERIO_1300-t39_1-p1 or HERIO_1730-t39_1-p1 or HERIO_2350-t39_1-p1 or HERIO_2422-t39_1-p1

2. Cysteine Desulfhydrase, EC 4.4.1.1, 4.4.1.28, 4.4.1.8
   L-Cysteine + H2O => Hydrogen sulfide + Ammonium + Pyruvate  (cytoplasm)

3. Sulfate adenyltransferase, EC 2.7.7.4
   ATP + GTP + H2O + Sulfate => Adenosine 5'-phosphosulfate + GDP + Phosphate + Diphosphate  (cytoplasm)
   Genes: HERIO_1178-t39_1-p1 or HERIO_2186-t39_1-p1

4. 3',5'-bisphosphate nucleotidase, EC 3.1.3.7, 3.1.3.97
   H2O + Adenosine 3',5'-bisphosphate => AMP + Phosphate  (cytoplasm)

Genes: HERIO_1300-t39_1-p1, HERIO_1730-t39_1-p1, HERIO_2350-t39_1-p1, HERIO_2422-t39_1-p1, HERIO_1178-t39_1-p1, HERIO_2186-t39_1-p1